Nitrogen metabolism in Edwardsiella ictaluri (strain 93-146)
Subsystem of Path2Models BMID000000140238, a genome-scale metabolic model of Edwardsiella ictaluri (strain 93-146). It holds 21 reactions and 32 genes.
The model assigns no subsystems; reactions are grouped by the KEGG pathway of their KEGG reaction, so a group may be only a fragment of its pathway. Arrows are two-way because the pipeline did not curate directions.

reaction | equation | compartment | EC | gene rule | PMID
MNXR32767_i: L-Glutamate:ammonia ligase (ADP-forming) | H(+) + L-glutamine zwitterion + ADP + phosphate ⇌ NH4(+) + ATP + L-glutamate | intracellular | 6.3.1.2 | NT01EI_3863 or NT01EI_0275 or NT01EI_0904 or MetaCyc_GCMY_3839_MONOMER | -
MNXR31609_i: L-Glutamate:NADP+ oxidoreductase (transaminating) | H(+) + 2-oxoglutarate + L-glutamine zwitterion + NADPH ⇌ NADP(+) + 2 L-glutamate | intracellular | 1.4.1.13 | NT01EI_0603 or NT01EI_0605 or NT01EI_1357 or NT01EI_3732 or NT01EI_2913 or MetaCyc_GCMY_600_MONOMER or MetaCyc_GCMY_601_MONOMER or MetaCyc_GCMY_1907_MONOMER | -
MNXR31608_i: L-glutamate:NAD+ oxidoreductase (transaminating) | H(+) + NADH(2-) + 2-oxoglutarate + L-glutamine zwitterion ⇌ NAD(+) + 2 L-glutamate | intracellular | 1.4.1.14 | NT01EI_0603 or NT01EI_0605 or NT01EI_1357 or NT01EI_3732 or NT01EI_2913 or MetaCyc_GCMY_601_MONOMER or MetaCyc_GCMY_1907_MONOMER | -
MNXR33333_i: L-Glutamate:NADP+ oxidoreductase (deaminating) | H2O + NADP(+) + L-glutamate ⇌ H(+) + NH4(+) + 2-oxoglutarate + NADPH | intracellular | 1.4.1.13, 1.4.1.2, 1.4.1.3, 1.4.1.4 | NT01EI_3732 or NT01EI_0603 or NT01EI_0605 or NT01EI_1357 or MetaCyc_GCMY_3706_MONOMER or MetaCyc_GCMY_600_MONOMER or MetaCyc_GCMY_601_MONOMER or MetaCyc_GCMY_1907_MONOMER | -
MNXR32818_i: L-glutamate:NAD+ oxidoreductase (deaminating) | H2O + NAD(+) + L-glutamate ⇌ H(+) + NADH(2-) + NH4(+) + 2-oxoglutarate | intracellular | 1.4.1.2, 1.4.1.3, 1.4.1.4 | NT01EI_3732 or NT01EI_0603 or NT01EI_0605 or NT01EI_1357 | -
MNXR35431_i: L-glutamate:ferredoxin oxidoreductase (transaminating) | 2 H(+) + 2 reduced ferredoxin + 2-oxoglutarate + L-glutamine zwitterion ⇌ 2 oxidized ferredoxin + 2 L-glutamate | intracellular | 1.4.7.1 | MetaCyc_GCMY_601_MONOMER or MetaCyc_GCMY_1907_MONOMER | -
MNXR7602_i: nitrite:ferredoxin oxidoreductase | nitrite + 2 oxidized ferredoxin + H2O ⇌ 2 reduced ferredoxin + nitrate | intracellular | 1.7.7.2 | NT01EI_0253 or NT01EI_0254 or NT01EI_0255 or NT01EI_0256 or NT01EI_1217 or NT01EI_1220 or MetaCyc_GCMY_254_MONOMER or MetaCyc_GCMY_255_MONOMER or MetaCyc_GCMY_1202_MONOMER | -
MNXR56267_i: reduced ferredoxin:dinitrogen oxidoreductase (ATP-hydrolysing) | 8 H(+) + 8 reduced ferredoxin + 16 H2O + 16 ATP + dinitrogen ⇌ 2 NH4(+) + 8 oxidized ferredoxin + 16 ADP + 16 phosphate + H2 | intracellular | 1.18.6.1 | NT01EI_2898 | -
MNXR56716_i: Ammonia:ferredoxin oxidoreductase | 7 H(+) + nitrite + 6 reduced ferredoxin ⇌ NH4(+) + 6 oxidized ferredoxin + 2 H2O | intracellular | 1.7.7.1 | NT01EI_3162 | -
MNXR16264_i: ammonia:ferricytochrome-c oxidoreductase | 6 H(+) + nitrite + 6 ferrocytochrome c ⇌ NH4(+) + 2 H2O + 6 ferricytochrome c | intracellular | 1.7.2.2 | NT01EI_3162 | -
MNXR59798_i: Reduced flavodoxin:dinitrogen oxidoreductase (ATP-hydrolysing) | H2O + ATP + 6 a reduced flavodoxin + dinitrogen ⇌ 2 NH4(+) + 6 an oxidized flavodoxin + ADP + phosphate | intracellular | 1.19.6.1 | NT01EI_2898 | -
MNXR6370_i: Carbon-dioxide:ammonia ligase (ADP-forming,carbamate-phosphorylating) | 3 H(+) + carbamoyl phosphate(2-) + 2 ADP + phosphate ⇌ CO(2) + NH4(+) + H2O + 2 ATP | intracellular | 6.3.4.16 | NT01EI_3529 or MetaCyc_GCMY_684_MONOMER or MetaCyc_GCMY_685_MONOMER | -
MNXR2856_i: carbonate hydro-lyase (carbon-dioxide-forming) | H(+) + bicarbonate ⇌ CO(2) + H2O | intracellular | 1.6.5.4, 4.2.1.1 | NT01EI_0769 or MetaCyc_GCMY_763_MONOMER | -
MNXR55793_i: NIRBD-RXN.c | 5 H(+) + 3 NADH(2-) + nitrite ⇌ NH4(+) + 2 H2O + 3 NAD(+) | intracellular | 1.6.6.-, 1.7.1.4 | NT01EI_3162 | -
MNXR10236_i: nitrite:NAD+ oxidoreductase | H(+) + NADH(2-) + nitrate ⇌ nitrite + H2O + NAD(+) | intracellular | 1.17.3.2, 1.7.1.1, 1.7.1.2 | NT01EI_0253 or NT01EI_0254 or NT01EI_0255 or NT01EI_0256 or NT01EI_1217 or NT01EI_1220 | -
MNXR7368_i: ammonia:NAD+ oxidoreductase | 2 H(+) + NADH(2-) + hydroxylamine ⇌ NH4(+) + H2O + NAD(+) | intracellular | 1.7.1.10, 1.7.99.1 | MetaCyc_GCMY_2477_MONOMER | -
MNXR55794_i: Nitrite reductase (NAD(P)H) | 5 H(+) + nitrite + 3 NADPH ⇌ NH4(+) + 2 H2O + 3 NADP(+) | intracellular | 1.7.1.4 | NT01EI_3162 | -
MNXR6576_i: nitrite:NADP+ oxidoreductase | H(+) + nitrate + NADPH ⇌ nitrite + H2O + NADP(+) | intracellular | 1.7.1.1, 1.7.1.2, 1.7.1.3 | NT01EI_0253 or NT01EI_0254 or NT01EI_0255 or NT01EI_0256 or NT01EI_1217 or NT01EI_1220 or MetaCyc_GCMY_254_MONOMER or MetaCyc_GCMY_255_MONOMER or MetaCyc_GCMY_1202_MONOMER | -
MNXR56726_i: nitrite:acceptor oxidoreductase | nitrite + H2O + an oxidized electron acceptor ⇌ nitrate + AH2 | intracellular | 1.7.99.4 | NT01EI_0253 or NT01EI_0254 or NT01EI_0255 or NT01EI_0256 or NT01EI_1217 or NT01EI_1220 or MetaCyc_GCMY_252_MONOMER or MetaCyc_GCMY_254_MONOMER or MetaCyc_GCMY_255_MONOMER or MetaCyc_GCMY_1202_MONOMER | -
MNXR14622_i: Nitrile aminohydrolase | 2 H2O + a nitrile ⇌ NH4(+) + fatty acid anion | intracellular | 3.5.5.1, 3.5.5.2, 3.5.5.5, 3.5.5.7 | MetaCyc_GCMY_3456_MONOMER | -
MNXR5992_i: ATP:carbamate phosphotransferase | ATP + carbamate ⇌ carbamoyl phosphate(2-) + ADP | intracellular | 2.7.2.2, 6.3.4.16 | NT01EI_3529 | -

Genes: NT01EI_0603, NT01EI_0605, NT01EI_1357, NT01EI_3732, NT01EI_2913, MetaCyc_GCMY_600_MONOMER, MetaCyc_GCMY_601_MONOMER, MetaCyc_GCMY_1907_MONOMER, MetaCyc_GCMY_3706_MONOMER, NT01EI_3863, NT01EI_0275, NT01EI_0904, MetaCyc_GCMY_3839_MONOMER, NT01EI_0253, NT01EI_0254, NT01EI_0255, NT01EI_0256, NT01EI_1217, NT01EI_1220, MetaCyc_GCMY_252_MONOMER, MetaCyc_GCMY_254_MONOMER, MetaCyc_GCMY_255_MONOMER, MetaCyc_GCMY_1202_MONOMER, NT01EI_3162, NT01EI_0769, MetaCyc_GCMY_763_MONOMER, NT01EI_3529, NT01EI_2898, MetaCyc_GCMY_684_MONOMER, MetaCyc_GCMY_685_MONOMER, MetaCyc_GCMY_3456_MONOMER, MetaCyc_GCMY_2477_MONOMER